superpathway of trimethylamine degradation in an organism or community that the file does not name
Subsystem of metaCyc (sthiele/pyasp), a genome-scale metabolic model of an organism or community that the file does not name. It holds 3 reactions.
The model file names no subsystems; reactions are grouped by the subsystem or pathway that their identifiers have in BiGG, VMH, KEGG or MetaCyc, so a group may be only a fragment of its pathway.

1. N-methyl-L-glutamate:(acceptor) oxidoreductase (demethylating) (METHYLGUTAMATE-DEHYDROGENASE-RXN)
   H2O: H2O + an oxidized electron acceptor: + N-methyl-L-glutamate: C6H10NO4 <=> L-glutamate: C5H8NO4 + a reduced electron acceptor: H2an oxidized electron acceptor + formaldehyde: CH2O  (CCO-CYTOSOL)

2. Trimethylamine-N-oxide formaldehyde-lyase (TRIMETHYLAMINE-OXIDE-ALDOLASE-RXN)
   H+: H + trimethylamine N-oxide: C3H9NO <=> dimethylamine: C2H8N + formaldehyde: CH2O  (CCO-CYTOSOL)

3. L-Glutamate:methylamine ligase (ADP-forming) (GLUTAMATE--METHYLAMINE-LIGASE-RXN)
   methylamine: CH6N + L-glutamate: C5H8NO4 + ATP: C10H13N5O13P3 <=> 2 H+: H + N5-methyl-L-glutamine: C6H12N2O3 + phosphate: HO4P + ADP: C10H12N5O10P2  (CCO-CYTOSOL)